The Consensus Genome-Scale Metabolic Model of Yeast (vttresearch/Comp2GPR): Tryptophan metabolism
Organism: Saccharomyces cerevisiae S288C
21 reactions and 19 genes.

1. aldehyde dehydrogenase (indole-3-acetaldehyde, NAD) (r_0176), EC 1.2.1.5
   H2O + indol-3-ylacetaldehyde + NAD => 2 H+ + indole-3-acetate + NADH  (mitochondrion)
   Genes: ALD5 or ALD4 or ALD6

2. aldehyde dehydrogenase (indole-3-acetaldehyde, NADP) (r_0178), EC 1.2.1.5
   H2O + indol-3-ylacetaldehyde + NADP(+) => 2 H+ + indole-3-acetate + NADPH  (mitochondrion)
   Genes: ALD5 or ALD4 or ALD6
   Evidence: PMID 9675847

3. indole-3-pyruvate decarboxylase (r_0567), EC 4.1.1.-, 4.1.1.1, 4.1.1.43, 4.1.1.74
   H+ + indole-3-pyruvate => CO2 + indol-3-ylacetaldehyde  (cytoplasm)
   Genes: THI3 or ARO10 or PDC6 or PDC5
   Evidence: PMID 12902239

4. aldehyde dehydrogenase (indole-3-acetaldehyde, NADP) (r_0177), EC 1.2.1.4
   H2O + indol-3-ylacetaldehyde + NADP(+) => 2 H+ + indole-3-acetate + NADPH  (cytoplasm)
   Genes: ALD6

5. Indole-3-acetaldehyde:NAD+ oxidoreductase (r_4294), EC 1.2.1.3
   H2O + indol-3-ylacetaldehyde + NAD => 2 H+ + indole-3-acetate + NADH  (cytoplasm)
   Genes: HFD1 or ALD3 or ALD2
   Note: added after new annotation (PR #142)

6. L-tryptophan:oxygen 2,3-oxidoreductase (decyclizing) (r_0694), EC 1.13.11.52
   L-tryptophan + oxygen => N-formyl-L-kynurenine  (cytoplasm)
   Genes: BNA2
   Evidence: PMID 12062417

7. N-formyl-L-kynurenine amidohydrolase (r_0762), EC 3.5.1.9
   H2O + N-formyl-L-kynurenine => formate + H+ + L-kynurenine  (cytoplasm)
   Genes: BNA7
   Evidence: PMID 18205391

8. kynureninase (r_0670), EC 3.7.1.3
   H2O + L-kynurenine => anthranilate + H+ + L-alanine  (cytoplasm)
   Genes: BNA5
   Evidence: PMID 12062417

9. kynurenine aminotransferase (r_2112), EC 2.6.1.7
   L-kynurenine + pyruvate <=> H2O + L-alanine + kynurenic acid  (cytoplasm)
   Genes: BNA3
   Evidence: PMID 18205391
   Note: MetaNetX ID curated (PR #220) | alternative MetaNetX ID MNXR99596 (PR #220) | model.S(610,847) curated (PR #222)

10. spontaneous kynurenic acid to quinaldic acid (r_2113)
   2 H+ + NADPH + kynurenic acid => H2O + NADP(+) + quinaldic acid  (cytoplasm)
   Evidence: PMID 18205391
   Note: MetaNetX ID curated (PR #220) | KEGG ID curated (PR #220) | model.S(951,848) curated (PR #222) | model.S(955,848) curated (PR #222) | model.S(610,848) curated (PR #222) | model.S(601,848) curated (PR #222)

11. kynurenine 3-monooxygenase (r_0671), EC 1.14.13.9
   H+ + L-kynurenine + NADPH + oxygen => 3-hydroxy-L-kynurenine + H2O + NADP(+)  (cytoplasm)
   Genes: BNA4
   Evidence: PMID 12062417

12. 3-hydroxy-L-kynurenine hydrolase (r_0045), EC 3.7.1.3
   3-hydroxy-L-kynurenine + H2O => 3-hydroxyanthranilate + H+ + L-alanine  (cytoplasm)
   Genes: BNA5
   Note: model.S(601,40) curated (PR #222)

13. 3-hydroxyanthranilate 3,4-dioxygenase (r_0058), EC 1.13.11.6
   3-hydroxyanthranilate + oxygen => 2-amino-3-carboxymuconate-6-semialdehyde  (cytoplasm)
   Genes: BNA1
   Evidence: PMID 9539135
   Note: KEGG ID curated (PR #220) | model.S(601,42) curated (PR #222)

14. spontaneous 2-amino-3-carboxymuconate-6-semialdehyde to quinolinate (r_2114)
   2-amino-3-carboxymuconate-6-semialdehyde => H+ + H2O + quinolinate  (cytoplasm)
   Evidence: PMID 18205391
   Note: model.S(601,849) curated (PR #222)

15. 3-hydroxykynurenine aminotransferase (2-oxoglutarate) (r_4761), EC 2.6.1.7
   2-oxoglutarate + 3-hydroxy-L-kynurenine => H2O + L-glutamate + xanthurenate  (cytoplasm)
   Genes: BNA3
   Note: New rxns from databases curation (PR #304)

16. kynurenine aminotransferase (2-oxoglutarate) (r_4767), EC 2.6.1.7
   2-oxoglutarate + L-kynurenine => L-glutamate + 4-(2-aminophenyl)-2,4-dioxobutanoate  (cytoplasm)
   Genes: BNA3
   Note: New rxns from databases curation (PR #304)

17. L-tyrosine N-formyltransferase (r_0695)
   10-formyl-THF + L-tyrosine => H+ + N-formyl-L-tyrosine + THF  (cytoplasm)
   Genes: DIT1
   Evidence: PMID 8706696

18. N-formyltyrosine oxidase (r_0763), EC 1.14.14.-
   H+ + 2 N-formyl-L-tyrosine + NADPH => N,N'-diformyldityrosine + NADP(+)  (cytoplasm)
   Evidence: PMID 8706696
   Note: MetaNetX ID curated (PR #220)

19. phytoceramidase (r_0920), EC 1.14.14.-
   cerotic acid + phytosphingosine => ceramide-2 (C26) + H2O  (endoplasmic reticulum)
   Genes: DIT2
   Note: MetaNetX ID curated (PR #220) | alternative MetaNetX ID MNXR110323 (PR #220) | model.S(611,709) curated (PR #222)

20. Indole-3-acetamide amidohydrolase (r_4228), EC 3.5.1.4
   H2O + (Indol-3-yl)acetamide => ammonium + indole-3-acetate  (cytoplasm)
   Genes: AMD2
   Note: added after new annotation (PR #142) | rxnDirection curated (PR #227)

21. 5-Hydroxyindoleacetaldehyde:NAD+ oxidoreductase (r_4301), EC 1.2.1.3
   H2O + NAD + 5-Hydroxyindoleacetaldehyde <=> 2 H+ + NADH + 5-Hydroxyindoleacetate  (cytoplasm)
   Genes: HFD1 or ALD3 or ALD2
   Note: added after new annotation (PR #142) | model.S(601,3662) curated (PR #222)